One subsystem of Path2Models BMID000000142809, a genome-scale metabolic model of Actinobacillus suis H91-0380: 1 reaction and 4 genes.
The model assigns no subsystems; reactions are grouped by the KEGG pathway of their KEGG reaction, so a group may be only a fragment of its pathway. Arrows are two-way because the pipeline did not curate directions.

reaction | equation | compartment | EC | gene rule | PMID
Acetyl-CoA:carbon-dioxide ligase (ADP-forming) | H(+) + malonyl-CoA(5-) + ADP + phosphate ⇌ acetyl-CoA(4-) + ATP + bicarbonate | intracellular | 6.4.1.2 | ASU2_03905 or ASU2_07860 or ASU2_07865 or ASU2_08675 | -

Subsystem: Aflatoxin biosynthesis